Cardiolipin Biosynthesis CL(i-13:0/15:0/i-16:0/17:0) (SMP0232849)

Organism: Homo sapiens
Category: Metabolite Pathway / Metabolic

Summary
Cardiolipin (CL) is an important component of the inner mitochondrial membrane where it constitutes about 20% of the total lipid composition. It is essential for the optimal function of numerous enzymes that are involved in mitochondrial energy metabolism (Wikipedia). Cardiolipin biosynthesis occurs mainly in the mitochondria, but there also exists an alternative synthesis route for CDP-diacylglycerol that takes place in the endoplasmic reticulum. This second route may supplement this pathway. All membrane-localized enzymes are coloured dark green in the image. First, dihydroxyacetone phosphate (or glycerone phosphate) from glycolysis is used by the cytosolic enzyme glycerol-3-phosphate dehydrogenase [NAD(+)] to synthesize sn-glycerol 3-phosphate. Second, the mitochondrial outer membrane enzyme glycerol-3-phosphate acyltransferase esterifies an acyl-group to the sn-1 position of sn-glycerol 3-phosphate to form 1-acyl-sn-glycerol 3-phosphate (lysophosphatidic acid or LPA). Third, the enzyme 1-acyl-sn-glycerol-3-phosphate acyltransferase converts LPA into phosphatidic acid (PA or 1,2-diacyl-sn-glycerol 3-phosphate) by esterifying an acyl-group to the sn-2 position of the glycerol backbone. PA is then transferred to the inner mitochondrial membrane to continue cardiolipin synthesis. Fourth, magnesium-dependent phosphatidate cytidylyltransferase catalyzes the conversion of PA into CDP-diacylglycerol. Fifth, CDP-diacylglycerol--glycerol-3-phosphate 3-phosphatidyltransferase synthesizes phosphatidylglycerophosphate (PGP). Sixth, phosphatidylglycerophosphatase and protein-tyrosine phosphatase dephosphorylates PGP to form phosphatidylglycerol (PG). Last, cardiolipin synthase catalyzes the synthesis of cardiolipin by transferring a phosphatidyl group from a second CDP-diacylglycerol to PG. It requires a divalent metal cation cofactor.

Proteins
Glycerol-3-phosphate dehydrogenase [NAD(+)], cytoplasmic (GPD1, P21695); 1-Acyl-sn-glycerol-3-phosphate acyltransferase epsilon (AGPAT5, Q9NUQ2); Phosphatidate cytidylyltransferase 2 (CDS2, O95674); CDP-diacylglycerol--glycerol-3-phosphate 3-phosphatidyltransferase, mitochondrial (PGS1, Q32NB8); Phosphatidylglycerophosphatase and protein-tyrosine phosphatase 1 (PTPMT1, Q8WUK0); Cardiolipin synthase (CRLS1, Q9UJA2); Glycerol-3-phosphate acyltransferase

Genes in the diagram
GPAM

Metabolites
Coenzyme A; Cytidine monophosphate; Cytidine triphosphate; Dihydroxyacetone phosphate; Glycerol 3-phosphate; Hydrogen Ion; Isotridecanoyl-CoA; LysoPA(i-13:0/0:0); NAD; NADH; Pentadecanoyl-CoA; PG(16:0/16:0); Phosphate; Pyrophosphate; Water

Reactions among these elements
1. Dihydroxyacetone phosphate + NADH => Glycerol 3-phosphate + NAD; catalyst: Glycerol-3-phosphate dehydrogenase [NAD(+)], cytoplasmic (GPD1)
2. Isotridecanoyl-CoA + Glycerol 3-phosphate => Coenzyme A + LysoPA(i-13:0/0:0); catalyst: Glycerol-3-phosphate acyltransferase (GPAM)

References
PMID 16678169, PMID 21173190, PMID 22409430, PMID 18238778, PMID 16460752, PMID 24549054, PMID 7772607, PMID 14702039, PMID 17974005